A KEGG organism pathway
Organism: Escherichia coli O139:H28 E24377A (ETEC) (Prokaryotes > Bacteria > Enterobacteria > Escherichia)
Genes are placed on KEGG's reference pathway by orthology. The organism may not use every step.

Genes:
tolC (EcE24377A_3499): outer membrane protein TolC [K12340]
epaO2 (EcE24377A_3185): type III secretion apparatus protein EpaO2 [K03225]
gspD (EcE24377A_3427): general secretion pathway protein D [K02453]
gspC (EcE24377A_3428): general secretion pathway protein C [K02452]
gspF (EcE24377A_3425): general secretion pathway protein F [K02455]
gspG (EcE24377A_3424): general secretion pathway protein G [K02456]
gspH (EcE24377A_3423): general secretion pathway protein H [K02457]
gspI (EcE24377A_3422): general secretion pathway protein I [K02458]
gspJ (EcE24377A_3421): general secretion pathway protein J [K02459]
gspK (EcE24377A_3420): general secretion pathway protein K [K02460]
gspL (EcE24377A_3419): general secretion pathway protein L [K02461]
gspM (EcE24377A_3418): general secretion pathway protein M [K02462]
gspE (EcE24377A_3426): general secretory pathway protein E [K02454; EC 7.4.2.8]
secD (EcE24377A_0438): protein-export membrane protein SecD [K03072]
secF (EcE24377A_0439): protein-export membrane protein SecF [K03074]
secE (EcE24377A_4520): preprotein translocase subunit secE [K03073]
secG (EcE24377A_3660): preprotein translocase, SecG subunit [K03075]
secY (EcE24377A_3783): preprotein translocase, SecY subunit [K03076]
yajC (EcE24377A_0437): preprotein translocase, YajC subunit [K03210]
EcE24377A_4215: inner membrane protein OxaA [K03217]
secA (EcE24377A_0100): preprotein translocase, SecA subunit [K03070; EC 7.4.2.8]
secM (EcE24377A_0099): secretion monitor protein [K13301]
ftsY (EcE24377A_3946): cell division protein FtsY [K03110]
secB (EcE24377A_4113): protein-export chaperone SecB [K03071]
ffh (EcE24377A_2894): signal recognition particle protein [K03106; EC 3.6.5.4]
tatA (EcE24377A_4357): sec-independent protein translocase protein tatA [K03116]
tatB (EcE24377A_4358): twin arginine-targeting protein translocase TatB [K03117]
tatC (EcE24377A_4359): twin arginine-targeting protein translocase TatC [K03118]
EcE24377A_0651: sec-independent protein translocase protein TatA homolog [K03425]
EcE24377A_0245: type VI secretion system Vgr family protein [K11904]
EcE24377A_0587: type VI secretion system Vgr family protein [K11904]
EcE24377A_1638: type VI secretion system Vgr family protein [K11904]
EcE24377A_3130: type VI secretion system Vgr family protein [K11904]
EcE24377A_0243: conserved hypothetical protein [K11903]
EcE24377A_3128: conserved hypothetical protein [K11903]
EcE24377A_0234: type VI secretion lipoprotein, VC_A0113 family [K11906]
EcE24377A_3133: type VI secretion lipoprotein, VC_A0113 family [K11906]
EcE24377A_0228: conserved hypothetical protein [K11891]
EcE24377A_0232: conserved hypothetical protein [K11892]
EcE24377A_3126: type IV/VI secretion system protein, DotU family [K11892]
EcE24377A_0231: ATP-dependent chaperone protein ClpB [K11907]
EcE24377A_3129: ClpA/ClpB family protein [K11907]

Compounds on the reference map, across all species:
ATP

This pathway is Bacterial secretion system - Escherichia coli O139:H28 E24377A (ETEC).
KEGG pathway ecw03070
Class: Environmental Information Processing > Membrane transport

Gram-negative bacteria secrete a wide range of proteins whose functions include biogenesis of organelles, such as pilli and flagella, nutrient acquisition, virulence, and efflux of drugs and other toxins. Six distinct secretion systems have been shown to mediate protein export through the inner and outer membranes of Gram-negative bacteria. These pathways are highly conserved throughout the Gram-negative bacterial species. In Gram-positive bacteria, secreted proteins are commonly translocated across the single membrane by the Sec pathway or the two-arginine (Tat) pathway.
